Purine metabolism - Legionella pneumophila subsp. pneumophila HL06041035 (serogroup 1)
KEGG pathway lph00230
Organism: Legionella pneumophila subsp. pneumophila HL06041035 (serogroup 1) (Prokaryotes > Bacteria > other Gammaproteobacteria > Legionella)
The steps and any description are KEGG's general ones. This genome's genes are matched to them by orthology.
Class: Metabolism > Nucleotide metabolism

Guanine ribonucleotide biosynthesis, IMP => GDP,GTP (module M00050, complete in this genome):
1) IMP => Xanthosine 5'-phosphate. IMP + NAD+ + H2O <=> Xanthosine 5'-phosphate + NADH + H+ (R01130, EC 1.1.1.205). Catalysed by IMP dehydrogenase: guaB (LPV_1990), LPV_3198.
2) Xanthosine 5'-phosphate => GMP. ATP + Xanthosine 5'-phosphate + Ammonia <=> AMP + Diphosphate + GMP (R01230, EC 6.3.5.2). Catalysed by GMP synthase (glutamine-hydrolysing): guaA (LPV_1989). Alternatively: ATP + Xanthosine 5'-phosphate + L-Glutamine + H2O <=> AMP + Diphosphate + GMP + L-Glutamate (R01231, EC 6.3.5.2). Catalysed by GMP synthase (glutamine-hydrolysing): guaA.
3) GMP <=> GDP. ATP + GMP <=> ADP + GDP (R00332, EC 2.7.4.8). Catalysed by guanylate kinase: gmk (LPV_2313).
4) GDP <=> GTP. ATP + GDP <=> ADP + GTP (R00330, EC 2.7.4.6). Catalysed by nucleoside-diphosphate kinase: ndk (LPV_1682).

Adenine ribonucleotide biosynthesis, IMP => ADP,ATP (module M00049, complete in this genome):
1) IMP => N6-(1,2-Dicarboxyethyl)-AMP. GTP + IMP + L-Aspartate <=> GDP + Orthophosphate + N6-(1,2-Dicarboxyethyl)-AMP (R01135, EC 6.3.4.4). Catalysed by adenylosuccinate synthase: purA (LPV_0588).
2) N6-(1,2-Dicarboxyethyl)-AMP => AMP. N6-(1,2-Dicarboxyethyl)-AMP <=> Fumarate + AMP (R01083, EC 4.3.2.2). Catalysed by adenylosuccinate lyase: purB (LPV_0927).
3) AMP <=> ADP. ATP + AMP <=> 2 ADP (R00127, EC 2.7.4.3). Catalysed by adenylate kinase: adk (LPV_1528).
4) ADP <=> ATP. ATP + NDP <=> ADP + Nucleoside triphosphate (R00331, EC 2.7.4.6). Catalysed by nucleoside-diphosphate kinase: ndk.

Deoxyribonucleotide biosynthesis, ADP/GDP/CDP/UDP => dATP/dGTP/dCTP/dUTP (module M00053, complete in this genome):
1) ADP => dADP. dADP + Thioredoxin disulfide + H2O <=> Thioredoxin + ADP (R02017, EC 1.17.4.1). Catalysed by ribonucleoside-diphosphate reductase alpha chain: rir (LPV_2043); ribonucleoside-diphosphate reductase beta chain: rir2 (LPV_2044).
2) dADP <=> dATP. ATP + dADP <=> ADP + dATP (R01137, EC 2.7.4.6). Catalysed by nucleoside-diphosphate kinase: ndk.
3) New starting compound: GDP => dGDP. dGDP + Thioredoxin disulfide + H2O <=> GDP + Thioredoxin (R02019, EC 1.17.4.1). Catalysed by ribonucleoside-diphosphate reductase alpha chain: rir; ribonucleoside-diphosphate reductase beta chain: rir2.
4) dGDP <=> dGTP. ATP + dGDP <=> ADP + dGTP (R01857, EC 2.7.4.6). Catalysed by nucleoside-diphosphate kinase: ndk.
5) New starting compound: CDP => dCDP. dCDP + Thioredoxin disulfide + H2O <=> Thioredoxin + CDP (R02024, EC 1.17.4.1). Catalysed by ribonucleoside-diphosphate reductase alpha chain: rir; ribonucleoside-diphosphate reductase beta chain: rir2.
6) dCDP => dCTP. ATP + dCDP <=> ADP + dCTP (R02326, EC 2.7.4.6). Catalysed by nucleoside-diphosphate kinase: ndk.
7) New starting compound: UDP => dUDP. dUDP + Thioredoxin disulfide + H2O <=> Thioredoxin + UDP (R02018, EC 1.17.4.1). Catalysed by ribonucleoside-diphosphate reductase alpha chain: rir; ribonucleoside-diphosphate reductase beta chain: rir2.
8) dUDP => dUTP. ATP + dUDP <=> ADP + dUTP (R02331, EC 2.7.4.6). Catalysed by nucleoside-diphosphate kinase: ndk.

De novo purine biosynthesis, PRPP + glutamine => IMP (module M00048, partly present):
1) 5-Phospho-alpha-D-ribose 1-diphosphate + L-Glutamine => 5-Phosphoribosylamine. 5-Phosphoribosylamine + Diphosphate + L-Glutamate <=> L-Glutamine + 5-Phospho-alpha-D-ribose 1-diphosphate + H2O (R01072, EC 2.4.2.14). Catalysed by amidophosphoribosyltransferase: purF (LPV_1935).
2) 5-Phosphoribosylamine => 5'-Phosphoribosylglycinamide. ATP + 5-Phosphoribosylamine + Glycine <=> ADP + Orthophosphate + 5'-Phosphoribosylglycinamide (R04144, EC 6.3.4.13). Catalysed by phosphoribosylamine---glycine ligase: purD (LPV_1934).
3) 5'-Phosphoribosylglycinamide => 5'-Phosphoribosyl-N-formylglycinamide. 10-Formyltetrahydrofolate + 5'-Phosphoribosylglycinamide <=> Tetrahydrofolate + 5'-Phosphoribosyl-N-formylglycinamide (R04325, EC 2.1.2.2). Catalysed by phosphoribosylglycinamide formyltransferase 1: purN (LPV_1933).
4) 5'-Phosphoribosyl-N-formylglycinamide => 2-(Formamido)-N1-(5'-phosphoribosyl)acetamidine. ATP + 5'-Phosphoribosyl-N-formylglycinamide + L-Glutamine + H2O <=> ADP + Orthophosphate + 2-(Formamido)-N1-(5'-phosphoribosyl)acetamidine + L-Glutamate (R04463, EC 6.3.5.3). Catalysed by phosphoribosylformylglycinamidine synthase subunit PurQ / glutaminase: purQ (LPV_1937); phosphoribosylformylglycinamidine synthase subunit PurL: purL (LPV_1939).
5) 2-(Formamido)-N1-(5'-phosphoribosyl)acetamidine => Aminoimidazole ribotide. ATP + 2-(Formamido)-N1-(5'-phosphoribosyl)acetamidine <=> ADP + Orthophosphate + Aminoimidazole ribotide (R04208, EC 6.3.3.1). Catalysed by phosphoribosylformylglycinamidine cyclo-ligase: purM (LPV_1938).
6) Aminoimidazole ribotide => 5-Carboxyamino-1-(5-phospho-D-ribosyl)imidazole. ATP + Aminoimidazole ribotide + HCO3- <=> ADP + Orthophosphate + 5-Carboxyamino-1-(5-phospho-D-ribosyl)imidazole (R07404, EC 6.3.4.18). Catalysed by 5-(carboxyamino)imidazole ribonucleotide synthase: purK (LPV_0297).
7) 5-Carboxyamino-1-(5-phospho-D-ribosyl)imidazole <=> 1-(5-Phospho-D-ribosyl)-5-amino-4-imidazolecarboxylate (R07405, EC 5.4.99.18). Catalysed by 5-(carboxyamino)imidazole ribonucleotide mutase: purE (LPV_0298).
8) 1-(5-Phospho-D-ribosyl)-5-amino-4-imidazolecarboxylate <=> 1-(5'-Phosphoribosyl)-5-amino-4-(N-succinocarboxamide)-imidazole. ATP + 1-(5-Phospho-D-ribosyl)-5-amino-4-imidazolecarboxylate + L-Aspartate <=> ADP + Orthophosphate + 1-(5'-Phosphoribosyl)-5-amino-4-(N-succinocarboxamide)-imidazole (R04591, EC 6.3.2.6). Catalysed by phosphoribosylaminoimidazole-succinocarboxamide synthase: purC (LPV_1936).
9) 1-(5'-Phosphoribosyl)-5-amino-4-(N-succinocarboxamide)-imidazole <=> 1-(5'-Phosphoribosyl)-5-amino-4-imidazolecarboxamide. 1-(5'-Phosphoribosyl)-5-amino-4-(N-succinocarboxamide)-imidazole <=> Fumarate + 1-(5'-Phosphoribosyl)-5-amino-4-imidazolecarboxamide (R04559, EC 4.3.2.2). Catalysed by adenylosuccinate lyase: purB.
10) 1-(5'-Phosphoribosyl)-5-amino-4-imidazolecarboxamide => 1-(5'-Phosphoribosyl)-5-formamido-4-imidazolecarboxamide. 10-Formyltetrahydrofolate + 1-(5'-Phosphoribosyl)-5-amino-4-imidazolecarboxamide <=> Tetrahydrofolate + 1-(5'-Phosphoribosyl)-5-formamido-4-imidazolecarboxamide (R04560, EC 2.1.2.3). Catalysed by phosphoribosylaminoimidazolecarboxamide formyltransferase / IMP cyclohydrolase: purH (LPV_0560).
11) 1-(5'-Phosphoribosyl)-5-formamido-4-imidazolecarboxamide <=> IMP. IMP + H2O <=> 1-(5'-Phosphoribosyl)-5-formamido-4-imidazolecarboxamide (R01127, EC 3.5.4.10). Catalysed by phosphoribosylaminoimidazolecarboxamide formyltransferase / IMP cyclohydrolase: purH.

Adenine ribonucleotide degradation, AMP => Urate (module M00958, partly present):
1) AMP => IMP. Reaction R00181. No gene is listed for this step.
2) IMP => Inosine. IMP + H2O <=> Inosine + Orthophosphate (R01126, EC 3.1.3.5). Catalysed by 5'-nucleotidase: LPV_3021; 5'/3'-nucleotidase: surE (LPV_1395).
3) From the substrate of step 1: AMP => Adenosine. AMP + H2O <=> Adenosine + Orthophosphate (R00183, EC 3.1.3.5). Catalysed by 5'-nucleotidase: LPV_3021; 5'/3'-nucleotidase: surE.
4) Adenosine => Inosine. Adenosine + H2O <=> Inosine + Ammonia (R01560, EC 3.5.4.4). Catalysed by adenosine deaminase: add (LPV_0597), add (LPV_0687); purine-nucleoside/S-methyl-5'-thioadenosine phosphorylase / adenosine deaminase: LPV_1441.
5) Inosine <=> Hypoxanthine. Inosine + Orthophosphate <=> Hypoxanthine + alpha-D-Ribose 1-phosphate (R01863, EC 2.4.2.1). Catalysed by purine-nucleoside phosphorylase: xapA (LPV_1553); purine-nucleoside/S-methyl-5'-thioadenosine phosphorylase / adenosine deaminase: LPV_1441.
6) Hypoxanthine => Xanthine. Reaction R01768 or R01769. No gene is listed for this step.
7) Xanthine => Urate. Reaction R02103 or R02107. No gene is listed for this step.

Guanine ribonucleotide degradation, GMP => Urate (module M00959, partly present):
1) GMP => Guanosine. GMP + H2O <=> Guanosine + Orthophosphate (R01227, EC 3.1.3.5). Catalysed by 5'-nucleotidase: LPV_3021; 5'/3'-nucleotidase: surE.
2) Guanosine <=> Guanine. Guanosine + Orthophosphate <=> Guanine + alpha-D-Ribose 1-phosphate (R02147, EC 2.4.2.1). Catalysed by purine-nucleoside phosphorylase: xapA; purine-nucleoside/S-methyl-5'-thioadenosine phosphorylase / adenosine deaminase: LPV_1441.
3) Guanine => Xanthine. Guanine + H2O <=> Xanthine + Ammonia (R01676, EC 3.5.4.3). Catalysed by guanine deaminase: gad (LPV_2286).
4) Xanthine => Urate. Reaction R02103 or R02107. No gene is listed for this step.

Further reactions:
  D-Ribose 5-phosphate => 5-Phospho-alpha-D-ribose 1-diphosphate. ATP + D-Ribose 5-phosphate <=> AMP + 5-Phospho-alpha-D-ribose 1-diphosphate (R01049, EC 2.7.6.1). Catalysed by ribose-phosphate pyrophosphokinase: prs (LPV_0652).
  Hypoxanthine => IMP. IMP + Diphosphate <=> Hypoxanthine + 5-Phospho-alpha-D-ribose 1-diphosphate (R01132, EC 2.4.2.8). Catalysed by hypoxanthine phosphoribosyltransferase: ppt (LPV_1651).
  Adenine <=> Deoxyadenosine. Deoxyadenosine + Orthophosphate <=> Adenine + 2-Deoxy-D-ribose 1-phosphate (R02557, EC 2.4.2.1). Catalysed by purine-nucleoside phosphorylase: xapA.
  dAMP <=> dADP. ATP + dAMP <=> ADP + dADP (R01547, EC 2.7.4.3). Catalysed by adenylate kinase: adk.
  dAMP <=> Deoxyadenosine. dAMP + H2O <=> Deoxyadenosine + Orthophosphate (R02088, EC 3.1.3.5). Catalysed by 5'-nucleotidase: LPV_3021; 5'/3'-nucleotidase: surE.
  Deoxyadenosine => Deoxyinosine. Deoxyadenosine + H2O <=> Deoxyinosine + Ammonia (R02556, EC 3.5.4.4). Catalysed by adenosine deaminase: add.
  Deoxyinosine <=> Hypoxanthine. Deoxyinosine + Orthophosphate <=> Hypoxanthine + 2-Deoxy-D-ribose 1-phosphate (R02748, EC 2.4.2.1). Catalysed by purine-nucleoside phosphorylase: xapA.
  Adenosine <=> Adenine. Adenosine + Orthophosphate <=> Adenine + alpha-D-Ribose 1-phosphate (R01561, EC 2.4.2.1). Catalysed by purine-nucleoside phosphorylase: xapA; purine-nucleoside/S-methyl-5'-thioadenosine phosphorylase / adenosine deaminase: LPV_1441.
  Xanthine => Xanthosine 5'-phosphate. Xanthosine 5'-phosphate + Diphosphate <=> Xanthine + 5-Phospho-alpha-D-ribose 1-diphosphate (R02142, EC 2.4.2.8). Catalysed by hypoxanthine phosphoribosyltransferase: ppt.
  Xanthosine 5'-phosphate => Xanthosine. Xanthosine 5'-phosphate + H2O <=> Xanthosine + Orthophosphate (R02719, EC 3.1.3.5). Catalysed by 5'-nucleotidase: LPV_3021; 5'/3'-nucleotidase: surE.
  Xanthosine <=> Xanthine. Xanthosine + Orthophosphate <=> Xanthine + alpha-D-Ribose 1-phosphate (R02297, EC 2.4.2.1). Catalysed by purine-nucleoside phosphorylase: xapA.
  P1,P4-Bis(5'-adenosyl)tetraphosphate => ADP. P1,P4-Bis(5'-adenosyl)tetraphosphate + H2O <=> 2 ADP (R00125, EC 3.6.1.41). Catalysed by bis(5'-nucleosyl)-tetraphosphatase (symmetrical): apaH (LPV_3298).
  ATP => 3',5'-Cyclic AMP. ATP <=> 3',5'-Cyclic AMP + Diphosphate (R00089, EC 4.6.1.1). Catalysed by adenylate cyclase: LPV_0794, ladC (LPV_1280), cyaA (LPV_1429), cyaA (LPV_1616), LPV_2007.
  3',5'-Cyclic AMP => AMP. 3',5'-Cyclic AMP + H2O <=> AMP (R00191, EC 3.1.4.17). Catalysed by 3',5'-cyclic-nucleotide phosphodiesterase: LPV_2238.
  Guanine => GMP. GMP + Diphosphate <=> Guanine + 5-Phospho-alpha-D-ribose 1-diphosphate (R01229, EC 2.4.2.8). Catalysed by hypoxanthine phosphoribosyltransferase: ppt.
  dGTP => dGMP. dGTP + H2O <=> dGMP + Diphosphate (R01855, EC 3.6.1.-). Catalysed by XTP/dITP diphosphohydrolase: yggV (LPV_2809).
  dGMP <=> Deoxyguanosine. dGMP + H2O <=> Deoxyguanosine + Orthophosphate (R01968, EC 3.1.3.5). Catalysed by 5'-nucleotidase: LPV_3021; 5'/3'-nucleotidase: surE.
  dGMP <=> dGDP. ATP + dGMP <=> ADP + dGDP (R02090, EC 2.7.4.8). Catalysed by guanylate kinase: gmk.
  N6-Succino-2-amino-2'-deoxyadenylate => dZMP. N6-Succino-2-amino-2'-deoxyadenylate <=> dZMP + Fumarate (R12851, EC 4.3.2.2). Catalysed by adenylosuccinate lyase: purB.
  dZMP => dZDP. dZMP + ATP <=> dZDP + ADP (R12852, EC 2.7.4.8). Catalysed by guanylate kinase: gmk.
  dZDP => dZTP. dZDP + ATP <=> dZTP + ADP (R12853, EC 2.7.4.6). Catalysed by nucleoside-diphosphate kinase: ndk.
  Deoxyguanosine <=> Guanine. Deoxyguanosine + Orthophosphate <=> Guanine + 2-Deoxy-D-ribose 1-phosphate (R01969, EC 2.4.2.1). Catalysed by purine-nucleoside phosphorylase: xapA.
  dGTP => Deoxyguanosine. dGTP + H2O <=> Deoxyguanosine + Triphosphate (R01856, EC 3.1.5.1). Catalysed by dGTPase: LPV_2150.
  GTP => Guanosine 3'-diphosphate 5'-triphosphate. ATP + GTP <=> AMP + Guanosine 3'-diphosphate 5'-triphosphate (R00429, EC 2.7.6.5). Catalysed by GTP pyrophosphokinase: relA (LPV_1578); GTP diphosphokinase / guanosine-3',5'-bis(diphosphate) 3'-diphosphatase: spoT (LPV_2311).
  Guanosine 3',5'-bis(diphosphate) <=> GDP. Guanosine 3',5'-bis(diphosphate) + H2O <=> GDP + Diphosphate (R00336, EC 3.1.7.2). Catalysed by GTP diphosphokinase / guanosine-3',5'-bis(diphosphate) 3'-diphosphatase: spoT.
  GTP => 3',5'-Cyclic GMP. GTP <=> 3',5'-Cyclic GMP + Diphosphate (R00434, EC 4.6.1.1). Catalysed by adenylate cyclase: LPV_0794, ladC, cyaA, LPV_2007.
  3',5'-Cyclic GMP => GMP. 3',5'-Cyclic GMP + H2O <=> GMP (R01234, EC 3.1.4.17). Catalysed by 3',5'-cyclic-nucleotide phosphodiesterase: LPV_2238.
  IDP <=> ITP. ATP + IDP <=> ADP + ITP (R00722, EC 2.7.4.6). Catalysed by nucleoside-diphosphate kinase: ndk.
  ITP => IMP. ITP + H2O <=> IMP + Diphosphate (R00720, EC 3.6.1.66). Catalysed by XTP/dITP diphosphohydrolase: yggV.
  ADP-ribose => D-Ribose 5-phosphate. ADP-ribose + H2O <=> AMP + D-Ribose 5-phosphate (R01054, EC 3.6.1.-). Catalysed by ADP compounds hydrolase: nudE (LPV_2626).
  alpha-D-Ribose 1-phosphate <=> D-Ribose 5-phosphate (R01057, EC 5.4.2.2, 5.4.2.7). Catalysed by phosphopentomutase: deoB (LPV_0755); phosphomannomutase / phosphoglucomutase: algC (LPV_2811).
  XTP => Xanthosine 5'-phosphate. XTP + H2O <=> Xanthosine 5'-phosphate + Diphosphate (R02720, EC 3.6.1.66). Catalysed by XTP/dITP diphosphohydrolase: yggV.
  dIDP <=> dITP. ATP + dIDP <=> ADP + dITP (R03530, EC 2.7.4.6). Catalysed by nucleoside-diphosphate kinase: ndk.
  dITP => 2'-Deoxyinosine 5'-phosphate. dITP + H2O <=> 2'-Deoxyinosine 5'-phosphate + Diphosphate (R03531, EC 3.6.1.66). Catalysed by XTP/dITP diphosphohydrolase: yggV.
  3'-AMP => Adenosine. 3'-AMP + H2O <=> Adenosine + Orthophosphate (R01562, EC 3.1.3.6). Catalysed by 5'/3'-nucleotidase: surE.
  Guanosine 3'-phosphate => Guanosine. Guanosine 3'-phosphate + H2O <=> Guanosine + Orthophosphate (R02148, EC 3.1.3.6). Catalysed by 5'/3'-nucleotidase: surE.

Modules complete in this genome:
  Adenine ribonucleotide biosynthesis, IMP => ADP,ATP (M00049)
  Guanine ribonucleotide biosynthesis, IMP => GDP,GTP (M00050)
  Deoxyribonucleotide biosynthesis, ADP/GDP/CDP/UDP => dATP/dGTP/dCTP/dUTP (M00053)
  PRPP biosynthesis, ribose-5P => PRPP (M00005)
